One subsystem of AGORA2 Staphylococcus epidermidis NIHLM087, a genome-scale metabolic model of Staphylococcus epidermidis NIHLM087, version 2.01: 4 reactions and 7 genes.

reaction | equation | compartment | EC | gene rule | PMID
Retinol Dehydrogenase (All-Trans) | Nicotinamide adenine dinucleotide + All-trans-Retinol <-> proton + Nicotinamide adenine dinucleotide - reduced + All-trans-Retinal | cytosol | 1.1.1.1, 1.1.1.105 | HMPREF9993_RS01585 or WP_002493282.1 or HMPREF9993_RS06285 or WP_002494155.1 | -
Retinol Isomerase (11-Cis) | All-trans-Retinol <-> 11-cis-retinol | cytosol | 5.2.1.7 | WP_002476189.1 | -
Long-Chain-Alcohol O-Fatty-Acyltransferase | Palmitoyl-CoA (n-C16:0CoA) + 11-cis-retinol <-> 11-Cis-Retinyl-Palmitate + Coenzyme A | cytosol | 2.3.1.75, 2.3.1.76, 2.3.1.135 | HMPREF9993_RS02060 or WP_002494199.1 | -
Acyl-CoA:retinol O-acyltransferase | Acyl coenzyme A + All-trans-Retinol <-> Retinyl Ester + Coenzyme A + proton | cytosol | - | WP_002494199.1 or HMPREF9993_RS02060 | -

Genes: HMPREF9993_RS02060, WP_002494199.1, HMPREF9993_RS01585, WP_002493282.1, HMPREF9993_RS06285, WP_002494155.1, WP_002476189.1

Subsystem: Vitamin A metabolism